NAD metabolism in Staphylococcus aureus HIF003 B2N C
Subsystem of AGORA2 Staphylococcus aureus HIF003 B2N C, a genome-scale metabolic model of Staphylococcus aureus HIF003 B2N C, version 2.01. It holds 10 reactions and 8 genes.

- ATP + Nicotinamide adenine dinucleotide => ADP + proton + Nicotinamide adenine dinucleotide phosphate in the cytosol. NAD Kinase (EC 2.7.1.23), encoded by SW1_RS06070.
- dTTP + Nicotinamide adenine dinucleotide => dTDP + proton + Nicotinamide adenine dinucleotide phosphate in the cytosol. NAD kinase (dTTP) (EC 2.7.1.23), encoded by SW1_RS06070.
- hydrogenphosphate + N-Ribosylnicotinamide <=> proton + Nicotinamide + alpha-D-Ribose 1-phosphate in the cytosol. Purine-Nucleoside Phosphorylase (EC 2.4.2.-, 2.4.2.1), encoded by SW1_RS11690 or SW1_RS14955.
- Water + Nicotinamide => Nicotinate + Ammonium in the cytosol. nicotinamidase (EC 3.5.1.19), encoded by SW1_RS10715.
- proton + Nicotinate + 5-Phospho-alpha-D-ribose 1-diphosphate => Nicotinate D-ribonucleotide + Diphosphate in the cytosol. NAPRTase (EC 2.4.2.11), encoded by SW1_RS10690.
- ATP + proton + Nicotinate D-ribonucleotide => Deamino-NAD+ + Diphosphate in the cytosol. Nicotinate-Nucleotide Adenylyltransferase (EC 2.7.7.1, 2.7.7.18), encoded by 1156998.3.1012_4.peg.
- ATP + Deamino-NAD+ + Ammonium => AMP + proton + Nicotinamide adenine dinucleotide + Diphosphate in the cytosol. NAD synthase (nh3) (EC 6.3.1.5, 6.3.5.1), encoded by 1156998.3.1325.peg.
- 5,6-Dimethylbenzimidazole + Nicotinate D-ribonucleotide => N1-(5-Phospho-alpha-D-ribosyl)-5,6-dimethylbenzimidazole + proton + Nicotinate in the cytosol. Nicotinate-nucleotide dimethylbenzimidazole phosphoribosyltransferase (EC 2.4.2.21), no gene assigned.
- proton + Nicotinate + alpha-D-Ribose 1-phosphate <=> Nicotinate D-ribonucleoside + hydrogenphosphate in the cytosol. nucleotide phosphatase (EC 2.4.2.1), encoded by SW1_RS14955 or SW1_RS11690.
- Water + Nicotinate D-ribonucleotide => Nicotinate D-ribonucleoside + hydrogenphosphate in the cytosol. Nicotinate D-Ribonucleotide Phosphohydrolase (EC 3.1.3.-, 3.1.3.5), encoded by SW1_RS14670.